D-Alanine metabolism in Campylobacter fetus subsp. testudinum Sp3
Subsystem of 1244529.3 (emmamglass/PATHGENN), a genome-scale metabolic model of Campylobacter fetus subsp. testudinum Sp3. It holds 4 reactions and 5 genes.
The model file names no subsystems; reactions are grouped by the subsystem or pathway that their identifiers have in BiGG, VMH, KEGG or MetaCyc, so a group may be only a fragment of its pathway.
The model names genes by KEGG entries, such as cfp:CR44_07805. These are probably homologs, not this organism's own genes.

1. ALAR, EC 5.1.1.1
   L-Alanine <=> D-Alanine  (cytosol)
   Genes: cfp:CR44_07805

2. D-Alanine:poly(ribitol phosphate) ligase (AMP-forming), EC 6.1.1.13
   (Ribitol phosphate)n + ATP + D-Alanine <=> O-D-Alanyl-poly(ribitol phosphate) + PPi + AMP + H+  (cytosol)
   Genes: camp:CFT03427_1430 or camp:CFT03427_1428

3. ALAALAr, EC 6.3.2.4
   ATP + 2 D-Alanine => ADP + Phosphate + H+ + Ala-Ala  (cytosol)
   Genes: camp:CFT03427_0802

4. D-Alanine Aminotransferase, EC 2.6.1.21
   2-Oxoglutarate + D-Alanine <=> Pyruvate + D-Glutamate  (cytosol)
   Genes: camp:CFT03427_0568

Genes: cfp:CR44_07805, camp:CFT03427_1430, camp:CFT03427_1428, camp:CFT03427_0802, camp:CFT03427_0568